Inositol phosphate metabolism in Caecibacter massiliensis == Megasphaera hexanoica (metagenomic species pangenome msp_0659)
Subsystem of Gut microbiome atlas model msp_0659, a genome-scale metabolic model of Caecibacter massiliensis == Megasphaera hexanoica (metagenomic species pangenome msp_0659). It holds 3 reactions.
The model file names no subsystems; reactions are grouped by the subsystem or pathway that their identifiers have in BiGG, VMH, KEGG or MetaCyc, so a group may be only a fragment of its pathway.

1. myo-Inositol 1-phosphate phosphahydrolase, EC 3.1.3.25
   H2O + Inositol 1-phosphate -> Phosphate + H+ + L-Inositol  (cytosol)

2. myo-Inositol 4-phosphate phosphahydrolase, EC 3.1.3.25
   H2O + Inositol 4-phosphate -> Phosphate + H+ + L-Inositol  (cytosol)

3. myo-Inositol-hexakisphosphate 3-phosphohydrolase, EC 3.1.3.8, 3.1.3.62
   H2O + Phytate -> Phosphate + H+ + Inositol 1,2,4,5,6-pentakisphosphate  (cytosol)